One subsystem of Model Exported from COBRA Toolbox (emilpaulitz/PCM), a genome-scale metabolic model of an organism or community that the file does not name: 4 reactions and 6 genes.

1. uroporphyrinogen I carboxy-lyase, EC 4.1.1.37
   Uroporphyrinogen I => 4 CO2, carbon dioxide + Coproporphyrinogen I  (chloroplast)
   Genes: LOC116249010 or LOC116267087
   Note: Imported from aragem model, gpr from Uniprot

2. pheophorbide-a,ferredoxin:oxygen oxidoreductase (biladiene-forming), EC 1.14.15.17
   O2, oxygen + 2 H+, proton + 2 Reduced ferredoxin + Pheophorbide a => 2 Oxidized ferredoxin + Red chlorophyll catabolite  (chloroplast)
   Genes: LOC116266420
   Note: Imported from aragem model, gpr from Uniprot

3. coproporphyrinogen-III:S-adenosyl-L-methionine oxidoreductase(decarboxylating), EC 1.3.98.3
   2 S-Adenosylmethionine + Coproporphyrinogen_III => 2 CO2, carbon dioxide + 2 L-Methionine + Protoporphyrinogen_IX + 2 5'-Deoxyadenosine  (chloroplast)
   Genes: Potri.015G090400 or Potri.012G092900
   Note: Evidence and GPR from Uniprot or BRENDA

4. (2E,6E)-farnesyl-diphosphate:protoheme IX farnesyltranstransferase, EC 2.5.1.141
   H2O, water + 2 H+, proton + [PR010301] trans_trans-Farnesyl_diphosphate + Heme => Diphosphate, Pyrophosphate + Heme O  (chloroplast)
   Genes: Potri.002G216100
   Note: Evidence and GPR from Uniprot or BRENDA

Genes: LOC116249010, LOC116267087, LOC116266420, Potri.015G090400, Potri.012G092900, Potri.002G216100

Subsystem: Porphyrin metabolism